Fatty acid biosynthesis in an organism or community that the file does not name
Subsystem of bin46.mdl (vicru93/Community-scale-metabolic-modelling-in-AD), a genome-scale metabolic model of an organism or community that the file does not name. It holds 27 reactions and 12 genes.
The model file names no subsystems; reactions are grouped by the subsystem or pathway that their identifiers have in BiGG, VMH, KEGG or MetaCyc, so a group may be only a fragment of its pathway.

reaction | equation | compartment | EC | gene rule | PMID
biotin-carboxyl-carrier-protein:carbon-dioxide ligase (ADP-forming) | ATP + H2CO3 + Holo-[carboxylase] → ADP + Phosphate + H+ + Carboxybiotin-carboxyl-carrier protein | cytosol | 6.3.4.14 | bin46.fa_assembly.RAST.CDS.1450 and bin46.fa_assembly.RAST.CDS.1450_mRNA | -
[Acyl-carrier-protein] acetyltransferase | CoA + H+ + hexadecanoyl-acp ⇌ Palmitoyl-CoA + ACP | cytosol | - | bin46.fa_assembly.RAST.CDS.1046_mRNA and bin46.fa_assembly.RAST.CDS.1046 | -
Malonyl-CoA:[acyl-carrier-protein] S-malonyltransferase | H+ + Malonyl-CoA + ACP ⇌ CoA + Malonyl-acyl-carrierprotein- | cytosol | 2.3.1.85, 2.3.1.39, 2.3.1.86 | bin46.fa_assembly.RAST.CDS.1046_mRNA and bin46.fa_assembly.RAST.CDS.1046 | -
butyryl-[acyl-carrier protein]:malonyl-[acyl-carrier-protein] C-acyltransferase (decarboxylating) | Butyryl-ACP + Malonyl-acyl-carrierprotein- → CO2 + 3-Oxohexanoyl-[acp] + ACP | cytosol | 2.3.1.179, 2.3.1.180, 2.3.1.41, 2.3.1.85, 2.3.1.86 | bin46.fa_assembly.RAST.CDS.1050_mRNA and bin46.fa_assembly.RAST.CDS.1050 | -
(3R)-3-Hydroxyhexanoyl-[acyl-carrier-protein]:NADP+ oxidoreductase | NADP + D-3-Hydroxyhexanoyl-[acp] ⇌ NADPH + 3-Oxohexanoyl-[acp] | cytosol | 2.3.1.85, 2.3.1.86, 1.1.1.100 | bin46.fa_assembly.RAST.CDS.304 and bin46.fa_assembly.RAST.CDS.304_mRNA | -
acetyl-CoA:[acyl-carrier-protein] S-acetyltransferase | Acetyl-CoA + ACP → CoA + Acetyl-ACP | cytosol | 2.3.1.179, 2.3.1.180, 2.3.1.38, 2.3.1.85, 2.3.1.86 | - | -
Acyl-[acyl-carrier-protein]:malonyl-[acyl-carrier-protein] C-acyltransferase (decarboxylating) | Malonyl-acyl-carrierprotein- + Acetyl-ACP → CO2 + Acetoacetyl-ACP + ACP | cytosol | 2.3.1.179, 2.3.1.180, 2.3.1.41, 2.3.1.85, 2.3.1.86 | bin46.fa_assembly.RAST.CDS.1050_mRNA and bin46.fa_assembly.RAST.CDS.1050 | -
(3R)-3-Hydroxybutanoyl-[acyl-carrier protein]:NADP+ oxidoreductase | NADP + (R)-3-Hydroxybutanoyl-[acyl-carrier protein] ⇌ NADPH + Acetoacetyl-ACP | cytosol | 2.3.1.85, 2.3.1.86, 1.1.1.100 | bin46.fa_assembly.RAST.CDS.304 and bin46.fa_assembly.RAST.CDS.304_mRNA | -
fatty acyl-ACP synthase (n-C8:0ACP), mitochondrial, lumped reaction | 6 NADPH + 6 H+ + 3 Malonyl-acyl-carrierprotein- + Acetyl-ACP → 3 H2O + 6 NADP + 3 CO2 + Octanoyl-ACP + 3 ACP | cytosol | - | - | -
Octanoyl-[acyl-carrier protein]:malonyl-[acyl-carrier-protein] C-acyltransferase (decarboxylating) | Octanoyl-ACP + Malonyl-acyl-carrierprotein- → CO2 + 3-oxodecanoyl-acp + ACP | cytosol | 2.3.1.179, 2.3.1.180, 2.3.1.41, 2.3.1.85, 2.3.1.86 | bin46.fa_assembly.RAST.CDS.1050_mRNA and bin46.fa_assembly.RAST.CDS.1050 | -
(3R)-3-Hydroxydecanoyl-[acyl-carrier-protein]:NADP+ oxidoreductase | NADP + (R)-3-Hydroxydecanoyl-[acyl-carrier protein] ⇌ NADPH + H+ + 3-oxodecanoyl-acp | cytosol | 2.3.1.85, 2.3.1.86, 1.1.1.100 | bin46.fa_assembly.RAST.CDS.304 and bin46.fa_assembly.RAST.CDS.304_mRNA | -
hexanoyl-[acyl-carrier protein]:malonyl-[acyl-carrier-protein] C-acyltransferase (decarboxylating) | H+ + Hexanoyl-ACP + Malonyl-acyl-carrierprotein- → CO2 + 3-oxooctanoyl-acp + ACP | cytosol | 2.3.1.179, 2.3.1.180, 2.3.1.41, 2.3.1.85, 2.3.1.86 | bin46.fa_assembly.RAST.CDS.1050_mRNA and bin46.fa_assembly.RAST.CDS.1050 | -
(3R)-3-Hydroxyoctanoyl-[acyl-carrier-protein]:NADP+ oxidoreductase | NADP + (R)-3-Hydroxyoctanoyl-[acyl-carrier protein] ⇌ NADPH + H+ + 3-oxooctanoyl-acp | cytosol | 2.3.1.85, 2.3.1.86, 1.1.1.100 | bin46.fa_assembly.RAST.CDS.304 and bin46.fa_assembly.RAST.CDS.304_mRNA | -
FabH | Acetyl-CoA + Malonyl-acyl-carrierprotein- → CoA + CO2 + Acetoacetyl-ACP | cytosol | 2.3.1.180 | bin46.fa_assembly.RAST.CDS.1050 | -
Decanoyl-[acyl-carrier protein]:malonyl-[acyl-carrier-protein] C-acyltransferase (decarboxylating) | Decanoyl-ACP + Malonyl-acyl-carrierprotein- → CO2 + 3-oxododecanoyl-acp + ACP | cytosol | 2.3.1.179, 2.3.1.180, 2.3.1.41, 2.3.1.85, 2.3.1.86 | bin46.fa_assembly.RAST.CDS.1050_mRNA and bin46.fa_assembly.RAST.CDS.1050 | -
(3R)-3-Hydroxydodecanoyl-[acyl-carrier-protein]:NADP+ oxidoreductase | NADP + D-3-Hydroxydodecanoyl-[acp] ⇌ NADPH + 3-oxododecanoyl-acp | cytosol | 2.3.1.85, 2.3.1.86, 1.1.1.100 | bin46.fa_assembly.RAST.CDS.304 and bin46.fa_assembly.RAST.CDS.304_mRNA | -
dodecanoyl-[acyl-carrier-protein]:malonyl-[acyl-carrier-protein] C-acyltransferase (decarboxylating) | Dodecanoyl-ACP + Malonyl-acyl-carrierprotein- → CO2 + 3-oxotetradecanoyl-acp + ACP | cytosol | 2.3.1.179, 2.3.1.180, 2.3.1.41, 2.3.1.85, 2.3.1.86 | bin46.fa_assembly.RAST.CDS.1050_mRNA and bin46.fa_assembly.RAST.CDS.1050 | -
(3R)-3-Hydroxytetradecanoyl-[acyl-carrier-protein]:NADP+ oxidoreductase | NADP + HMA ⇌ NADPH + 3-oxotetradecanoyl-acp | cytosol | 2.3.1.85, 2.3.1.86, 1.1.1.100 | bin46.fa_assembly.RAST.CDS.304 and bin46.fa_assembly.RAST.CDS.304_mRNA | -
Tetradecanoyl-[acyl-carrier protein]:malonyl-[acyl-carrier-protein] C-acyltransferase (decarboxylating) | Myristoyl-ACP + Malonyl-acyl-carrierprotein- → CO2 + 3-oxohexadecanoyl-acp + ACP | cytosol | 2.3.1.179, 2.3.1.180, 2.3.1.41, 2.3.1.85, 2.3.1.86 | bin46.fa_assembly.RAST.CDS.1050_mRNA and bin46.fa_assembly.RAST.CDS.1050 | -
(3R)-3-Hydroxypalmitoyl-[acyl-carrier-protein]:NADP+ oxidoreductase | NADP + R-3-hydroxypalmitoyl-acyl-carrierprotein- ⇌ NADPH + 3-oxohexadecanoyl-acp | cytosol | 2.3.1.85, 2.3.1.86, 1.1.1.100 | bin46.fa_assembly.RAST.CDS.304 and bin46.fa_assembly.RAST.CDS.304_mRNA | -
fatty-acid--CoA ligase (hexadecenoate), peroxisomal | ATP + CoA + hexadecenoate → PPi + AMP + Hexadecenoyl-CoA | cytosol | - | bin46.fa_assembly.RAST.CDS.1340 and bin46.fa_assembly.RAST.CDS.1340_mRNA | -
Palmitate:CoA ligase (AMP-forming) | ATP + CoA + Palmitate → PPi + AMP + H+ + Palmitoyl-CoA | cytosol | 6.2.1.3 | bin46.fa_assembly.RAST.CDS.1340 and bin46.fa_assembly.RAST.CDS.1340_mRNA | -
Acetyl-CoA:carbon-dioxide ligase (ADP-forming) | ATP + Acetyl-CoA + H2CO3 → ADP + Phosphate + H+ + Malonyl-CoA | cytosol | 6.4.1.2 | (bin46.fa_assembly.RAST.CDS.1317 and bin46.fa_assembly.RAST.CDS.1449) or (bin46.fa_assembly.RAST.CDS.1317 and bin46.fa_assembly.RAST.CDS.1449) | -
(3R)-3-Hydroxybutanoyl-[acyl-carrier-protein] hydro-lyase | D-3-Hydroxydodecanoyl-[acp] → H2O + (2E)-Dodecenoyl-[acp] | cytosol | 4.2.1.58, 4.2.1.60, 2.3.1.85, 4.2.1.61, 2.3.1.86, 4.2.1.59 | - | -
Dodecanoyl-[acyl-carrier protein]:malonyl-CoA C-acyltransferase(decarboxylating, oxoacyl- and enoyl-reducing) | (2E)-Dodecenoyl-[acp] + NADH + 2 H+ → NAD + Dodecanoyl-ACP | cytosol | 2.3.1.86, 1.3.1.9 | - | -
(3R)-3-Hydroxybutanoyl-[acyl-carrier-protein] hydro-lyase | (R)-3-Hydroxydecanoyl-[acyl-carrier protein] → H2O + H+ + (2E)-Decenoyl-[acp] | cytosol | 4.2.1.58, 4.2.1.60, 2.3.1.85, 4.2.1.61, 2.3.1.86 | - | -
Decanoyl-[acyl-carrier protein]:malonyl-CoA C-acyltransferase(decarboxylating, oxoacyl- and enoyl-reducing) | (2E)-Decenoyl-[acp] + NADH + 2 H+ → NAD + Decanoyl-ACP | cytosol | 2.3.1.86, 1.3.1.9 | - | -